D-Alanine metabolism in an organism or community that the file does not name
Subsystem of 1496.5989.PATRIC.KEGGprot.bhi (csbl/cdifficile_diet_interactions), a genome-scale metabolic model of an organism or community that the file does not name. It holds 3 reactions and 5 genes.
The model file names no subsystems; reactions are grouped by the subsystem or pathway that their identifiers have in BiGG, VMH, KEGG or MetaCyc, so a group may be only a fragment of its pathway.
Gene identifiers with a prefix, such as hsc:HVS_14240, appear to be sequence matches in KEGG and can belong to other species.

- L-Alanine <-> D-Alanine in the cytosol. ALAR (EC 5.1.1.1), encoded by hsc:HVS_14240 or cdf:CD630_34630.
- (Ribitol phosphate)n + ATP + D-Alanine <-> O-D-Alanyl-poly(ribitol phosphate) + PPi + AMP + H+ in the cytosol. D-Alanine:poly(ribitol phosphate) ligase (AMP-forming) (EC 6.1.1.13), encoded by cdc:CD196_2697 or cdc:CD196_2695.
- ATP + 2 D-Alanine -> ADP + Phosphate + H+ + Ala-Ala in the cytosol. ALAALAr (EC 6.3.2.4), encoded by cdf:CD630_14080.